One subsystem of Ustilago Maydis Genome-Scale Metabolic Model (iAMB-RWTH-Aachen/Ustilago_maydis-GEM), a genome-scale metabolic model of Mycosarcoma maydis: 3 reactions and 7 genes.

1. L-Arabitol:NADP+ 1-oxidoreductase, EC 1.1.1.21
   L-arabitol + NADP+ ⇌ L-Arabinose + NADPH + H+  (cytoplasm)
   Genes: (um02888) or (um01861) or (um15025) or (um10104)

2. L-Arabitol:NAD+ 4-oxidoreductase (L-xylulose-forming), EC 1.1.1.12
   L-arabitol + NAD+ ⇌ L-xylulose + NADH + H+  (cytoplasm)
   Genes: um00418

3. Xylitol:NADP+ 4-oxidoreductase (L-xylulose-forming), EC 1.1.1.10
   xylitol + NADP+ ⇌ L-xylulose + NADPH + H+  (cytoplasm)
   Genes: (um05252) or (um02150) or (um00418)

Genes: um02888, um01861, um15025, um10104, um00418, um05252, um02150

Subsystem: L-arabinose degradation II